Exchange/demand reaction in Escherichia coli 2729250
Subsystem of AGORA2 Escherichia coli 2729250, a genome-scale metabolic model of Escherichia coli 2729250, version 2.01. It holds 584 reactions and 115 genes.

1. Demand for ATP, Cytosolic
   ATP + H2O → ADP + H+ + phosphate  (cytosol)
   MetaNetX MNXR892

2. DNA replication
   → DNA replication  (cytosol)
   Genes: EC2729250_RS17390 and unknown genes and EC2729250_RS20610 and (WP_000059111.1 or EC2729250_RS20615) and EC2729250_RS03090 and EC2729250_RS02330 and unknown gene and EC2729250_RS00895 and EC2729250_RS17435 and EC2729250_RS13235 and unknown gene and EC2729250_RS06010 and (EC2729250_RS17625 or WP_000918827.1) and (EC2729250_RS25000 or WP_024169331.1 or EC2729250_RS26095 or EC2729250_RS24890 or EC2729250_RS22595 or EC2729250_RS14980) and unknown gene and (WP_000072067.1 or EC2729250_RS20600) and EC2729250_RS21885 and (EC2729250_RS12415 or WP_001281218.1) and unknown genes and EC2729250_RS21220 and unknown gene

3. Protein biosynthesis
   → Protein biosynthesis  (cytosol)
   Genes: EC2729250_RS17620 and EC2729250_RS25590 and EC2729250_RS02615 and EC2729250_RS25585 and EC2729250_RS09900 and EC2729250_RS25605 and EC2729250_RS09905 and unknown gene and EC2729250_RS22190 and EC2729250_RS18235 and EC2729250_RS25540 and EC2729250_RS23335 and EC2729250_RS25600 and EC2729250_RS18435 and EC2729250_RS19770 and EC2729250_RS25640 and EC2729250_RS25635 and EC2729250_RS09920 and EC2729250_RS25595 and EC2729250_RS25665 and EC2729250_RS18240 and EC2729250_RS25650 and EC2729250_RS00915 and EC2729250_RS20620 and EC2729250_RS11820 and EC2729250_RS09930 and (EC2729250_RS21890 or EC2729250_RS01455) and EC2729250_RS19775 and EC2729250_RS25615 and EC2729250_RS09915 and EC2729250_RS22180 and EC2729250_RS03100 and EC2729250_RS18965 and EC2729250_RS18750 and EC2729250_RS23880 and unknown gene and EC2729250_RS18440 and EC2729250_RS13190 and EC2729250_RS09505 and EC2729250_RS25580 and EC2729250_RS22185 and EC2729250_RS25565 and EC2729250_RS25550 and EC2729250_RS10370 and (EC2729250_RS15995 or EC2729250_RS22945) and EC2729250_RS14220 and EC2729250_RS25530 and EC2729250_RS05130 and EC2729250_RS25660 and unknown gene and EC2729250_RS23320 and EC2729250_RS20200 and EC2729250_RS18745 and unknown gene and EC2729250_RS23330 and EC2729250_RS00085 and EC2729250_RS14760 and EC2729250_RS00820 and EC2729250_RS20195 and EC2729250_RS08075 and EC2729250_RS25625 and EC2729250_RS25575 and EC2729250_RS25645 and unknown gene and EC2729250_RS04940 and EC2729250_RS00100 and EC2729250_RS05960 and EC2729250_RS25545 and (EC2729250_RS25495 or WP_001300269.1 or WP_000004432.1 or EC2729250_RS28160) and EC2729250_RS25655 and EC2729250_RS25610 and EC2729250_RS25630 and (EC2729250_RS25555 or EC2729250_RS01450) and EC2729250_RS18135 and EC2729250_RS25620 and EC2729250_RS14205 and EC2729250_RS25570

4. RNA transcription
   → RNA transcription  (cytosol)
   Genes: (EC2729250_RS17630 or WP_001724969.1) and unknown gene and (EC2729250_RS18155 or WP_001031057.1) and EC2729250_RS14210 and EC2729250_RS12860 and EC2729250_RS22195 and EC2729250_RS14015 and (EC2729250_RS20625 or WP_000239730.1) and unknown gene and EC2729250_RS22200 and unknown gene and EC2729250_RS25535 and EC2729250_RS17575

Boundary reactions, cytosol, leaves the system: 4-Hydroxy-benzyl alcohol; 5-deoxyribose; 5-Methylthio-D-ribose; S-Adenosyl-4-methylthio-2-oxobutanoate; glycolaldehyde; Hydroquinone; Sodium; Biotin; 5-Deoxyadenosine; glycine betaine; KDO(2)-lipid IV(A) with laurate; [ThiS protein].

Boundary reactions, cytosol, both ways: 4,5-dihydroxy-2,3-pentanedione; Produced biomass; Peptidoglycan polymer (n-1 subunits); 5,6-Dimethylbenzimidazole; Sulfur; Thiocarboxy-[ThiS protein].

Boundary reactions, extracellular space, both ways: 1,5-Diaminopentane; 1-hydroxy S-ibuprofen; 1-hydroxy S-ibuprofen-glucuronide; 1-OH-midazolam-glucuronide; 1-OH-midazolam; 2-Dehydro-3-deoxy-D-gluconate; 2-Demethylmenaquinone 8; 2-hydroxy-atorvastatin-acid / ortho-hydroxy-atorvastatin acid; 2-hydroxy-atorvastatin-acyl-glucuronide; 2-hydroxy-atorvastatin-lactone / ortho-hydroxy-atorvastatin lactone; 2-hydroxy-atorvastatin-lactone-glucuronide; 2-hydroxy-S-ibuprofen; 2-hydroxy S-ibuprofen-glucuronide; 2-Hydroxyphenylacetate; 2-Oxobutanoate; 2-Hydroxycarbamazepine; 2-Hydroxy Carbamazepine Glucuronide; 2-Hydroxymetronidazole; 2-Hydroxymetronidazole Glucuronide; (3,4-dihydroxyphenyl)acetate; L-dopa; 3-hydroxy S-ibuprofen; 3-hydroxy S-ibuprofen-glucuronide; 3-Hydroxyphenylacetate; 3-methoxy-acetaminophen; 3-Hydroxycarbamazepine; 3-Hydroxy Carbamazepine Glucuronide; 3-Hydroxydesloratadine; 3-Hydroxydesloratadine Glucuronide; 3-Hydroxy N-Desethylamiodarone (3-Hydroxy_MDEA) (M8); 3-Hydroxy N-Desethylamiodarone Glucuronide (3-Hydroxy_MDEA_Glc) (M15); 3-Hydroxymorphinan; 3-Hydroxymorphinan O-Glucuronide; 4-Aminobutanoate; 4-Aminobenzoate; 4-Dehydroxytempol; 4-Dehydroxytempol 1-O-Glucuronide; 4-OH-midazolam-glucuronide; (4-hydroxyphenyl)acetaldehyde; 4-Hydroxydiclofenac; 4-Hydroxydiclofenac Glucuronide; 4-Hydroxybenzyl Ketoprofen; 4-Hydroxybenzyl Ketoprofen Glucuronide; 4-Hydroxy Levamisole (M1); 4-Hydroxy Levamisole Glucuronide; 4-Hydroxymethamphetamine; 4-Hydroxymethamphetamine Glucuronide; 4-Hydroxypropanolol; 4-Hydroxypropranolol Glucuronide; 4-Hydroxytriazolam; 4-Hydroxy Triazolam Glucuronide; 4-Hydroxyvoriconazole; 4-Hydroxyvoriconazole Glucuronide; 4-OH-midazolam; 5-Aminosalicylic Acid (Mesalamine); 5-Fluorouracil; 5-Methyltetrahydrofolate; 5-Hydroxy-Sulfapyridine; 5-Hydroxy-Sulfapyridine-O-Glucuronide; 5-hydroxy-fluvastatin; 5-hydroxy-fluvastatin-glucuronide; 6-beta-OH-gliclazide; 6-beta-OH-gliclazide-glucuronide; 6-hydroxy-fluvastatin; 6-hydroxy-fluvastatin-glucuronide; 7-Aminoclonazepam; 7-beta-OH-gliclazide; 7-beta-OH-gliclazide-glucuronide; 7-Dehydrochenodeoxycholate; 3alpha,12alpha-Dihydroxy-7-oxo-5beta-cholanate; 7-hydroxy-Efavirenz; 7-hydroxy-Efavirenz Glucuronide; 8,14-Dihydroxyefavirenz; 8,14-Dihydroxyefavirenz Glucuronide; 8-hydroxy-Efavirenz; 8-hydroxy-Efavirenz Glucuronide; chenodeoxycholate; L-cysteate(1-); N-Hydroxylated Phenacetin; N-Hydroxylated Phenacetin Glucuronide; R-6-Hydroxywarfarin; R-6-Hydroxywarfarin Glucuronate; R-7-Hydroxywarfarin; R-7-Hydroxy Warfarin Glucuronate; R-8-Hydroxywarfarin; R-8-Hydroxywarfarin Glucuronate; S-4-Hydroxywarfarin; S-4-Hydroxywarfarin Glucuronate; S-6-Hydroxywarfarin; S-6-Hydroxywarfarin Glucuronate; Acetate; N-Acetyl-5-Aminosalicylic Acid; Acetyl 4-Aminobenzoylglycine; Acetyl 4-Aminobenzoylglycine Glucuronide; Acetaldehyde; N-acetyl-D-glucosamine; N-Acetylisoniazid; acetaminophen/ paracetamol; Acetaminophen Glucuronide; Acetaminophen glucuronide; Adenosine; Adenosylcobalamin; 2-Oxoglutarate; D-alanine; L-alanine; L-alanyl-L-aspartate; L-alanyl-L-glutamine; L-alanyl-L-glutamate; L-alanylglycine; L-alanyl-L-histidine; L-alanyl-L-leucine; L-alanyl-L-threonine; Allantoin; 4-Hydroxyalprazolam; 4-Hydroxyalprazolam Glucuronide; Alpha-Hydroxyalprazolam; Alpha-Hydroxyalprazolam Glucuronide; Desmethylalfentanil (AM14); Desmethylalfentanil Glucuronide (AM14 Glucuronide); AM1c (cyclosporine); AM1c-glucuronide (cyclosporine); N-(4-Hydroxyphenyl)Propanamide (AM5); N-(4-Hydroxyphenyl)Propanamide Glucuronide (AM5 Glucuronide); Desmethylnoralfentanil (AM6); Desmethylnoralfentanil Glucuronide (AM6 Glucuronide); Amiodarone; Carboxylamiodarone (M12); Carboxylamiodarone Glucuronide (M19); Amiodarone Glucuronide (M16); 4-Aminobenzoylglycine; 4-Aminobenzoylglycine Glucuronide; Oxidation Product Of M3 M6; Amantadine M6 Glucuronide; 7-Amino Nitrozepam; L-arabinose; Arbutin; L-arginine; L-asparagine; arsenite; arsenate; L-aspartate; atorvastatin-acid; atorvastatin-acyl-glucuronide / G2; atorvastatin-ether-glucuronide -G1; atorvastatin-lactone; atorvastatin-lactone-ether-glucuronide / G3; (Bis-(P-Hydroxyphenyl)-Pyridyl-2-Methane; Bis-(P-Hydroxy-Phenyl)-Pyridyl-2-Methane Glucuronide; BILR 355; BILR M10.

Boundary reactions, extracellular space, both ways: BILR M12; BILR M14; BILR M15; BILR M16; BILR M7; Bosentan; Bosentan Glucuronide; Biotin; butanesulfonate; benzoate; Benzoic Acid Glucuronide; calcium(2+); S-carboxy ibuprofen; S-carboxy ibuprofen glucuronide; Cob(I)alamin; Cob(II)alamin; Carbamazepine; Carbamazepine Glucuronide; Cadmium; CD6168; CD6168 Glucuronide; cellobiose; L-cysteinylglycine; Chloramphenicol; Chloramphenicol 3-Glucuronide; Choline; Cholate; Citrate; Chloride; Celecoxib; Carboxycelecoxib; Carboxycelecoxib Glucuronide; Celecoxib Glucuronide; Clopidogrel Carboxylic Acid; Clopidogrel Acyl-Beta-D-Glucuronide; Carbon dioxide; Co2+; L-Carnitine; cerivastatin-M1; cerivastatin-M23; cytosine; crotonobetaine; Cu2+; cerivastatin-M1-glucuronide; cerivastatin-M23-glucuronide; Cyanate; Cytidine; Clonazepam; Deaminated Amiodarone (M5); Deaminated Amiodarone Glucuronide (M14); 2-deoxyadenosine; Diclofenac; Diclofenac Acyl Glucuronide; deoxycholic acid; Deoxycytidine; Di-N-Desethylamiodarone (DDEA); Di-N-Desethylamiodarone Glucuronide Conjugate (DDEA_Glc); Desmethylastemizole; Desmethylastemozole Glucuronide; Gemcitabine; 2,2-Difluorodeoxyuridine; glycochenodeoxycholate; Deoxyguanosine; 5,6-Dihydro-5-fluorouracil; 2,3-dihydroxicinnamic acid; 3-(2,3-Dihydroxyphenyl)propanoate; Digoxin; Digoxin 16-Glucuronide; Deoxyinosine; Deleobuvir; Deleobuvir Glucuronide; Dimethylamine; Dimethyl sulfide; Dimethyl sulfoxide; 5-O-Desmethyl Donepezil; 6-O-Desmethyldonepezil; Donepezil Metabolite M11; Donepezil Metabolite M12; Donepezil Metabolite M13; Donepezil Metabolite M14; Donepezil Metabolite M9; Etravarine Dihydroxylated (M4, M5, M6); Etravarine Dihydroxylated Glucuronide; Dihydroxyvoriconazole; Dihydroxyvoriconazole Glucuronide; Dopamine; 2-deoxy-D-ribose; Deoxyuridine; Dextrorphan; Dextrorphan O-Glucuronide; Efavirenz; Efavirenz Glucuronide; Eltrombopag; Eltrombopag Glucuronide (M2); Eltrombopag M3 (Glucuronide Conjugate); Eltrombopag M4 (Glucuronide Conjugate); Estradiol c; 17beta-estradiol 3-glucosiduronic acid; Estriol c; 16-Glucuronide-estriol; Estrone cytosol; estrone 3-glucosiduronic acid; Ethanolamine; ethanesulfonate; Ethanol; Ezetimibe; Ezetimibe Glucuronide; formaldehyde; 5-Fluorocytosine; Fe2+; Fe3+; Ferrichrome; Folate; Formate; D-Fructose; D-Fructuronate; L-Fucose 1-phosphate; Fumarate; fluvastatin; fluvstatin-glucuronide; des-isopropyl-dihydro-fluvastatin-tetranor; des-isopropyl-dihydro-fluvastatin-tetranor-glucuronide; D-Glucose 6-phosphate; D-Galactose; D-Galactarate; D-Galactonate; galactitol; D-Galacturonate; D-Glucosamine; gamma-butyrobetaine; glycocholate; glucuronide-conjugate of 3-methoxy-acetaminophen; D-glucose; D-gluconate; D-glucarate(2-); D-glucuronate; L-glutamine; Galantamine; Galantamine Glucuronide; L-glutamate; Glycine; Glycyl-L-asparagine; Glycyl-L-aspartate; glycine betaine; Glycerol; Glycerol 3-phosphate; glycolate; Gly-Cys; Glycyl-L-glutamine; Glycyl-L-glutamate.

Boundary reactions, extracellular space, both ways: Glycylleucine; Glycyl-L-methionine; Glycylphenylalanine; Glycylproline; Glycyl-L-tyrosine; Gemfibrozil; Gemfibrozil 1-O-Beta-Glucuronide; Gemfibrozil M1 (4-Ring Hydroxylated Metabolite); Gemfibrozil M2 (Benzyl Alcohol Metabolite); Gemfibrozil M3 (Benzoic Acid Metabolite); M3 Glucuronide; M2 Glucuronide; M1 Glucuronide; Guanosine; glucuronide-thiomethyl-acetaminophen conjugate; proton; Hydrogen; Water; Hexadecanoate (n-C16:0); hexanesulfonate; Hg2+; L-histidine; Hesperetin; Hesperetin 3,7-Diglucuronide; Hesperetin 3-O-Glucuronide (Aglycone Of Hesperidin); Hesperetin 3-O-Sulfate; Hesperetin 3-O-Glucuronide 7-Sulfate; Hesperetin 7-O-Glucuronide (Aglycone Of Hesperidin); Hesperetin 7-O-Sulfate; Hesperetin 7-O-Glucuronide 3-Sulfate; Hypoxanthine; ibuprofen-S; ibuprofen acyl glucuronide; L-Idonate; L-isoleucine; Indomethacin; Indomethacin Glucuronide; indole-3-acetate; Indole; Inosine; Indinavir; Indanyl Glucuronide M1; Isethionic acid; Isoniazid; Isosorbide 5-Mononitrate; Isosorbide 5-Mononitrate 2-Beta-D-Glucuronide; potassium; Ketoprofen (2-(3-Benzoylphenyl)Propionic Acid); Ketoprofen Glucuronide; D-lactate; L-lactate; Lactulose; Lactose; L-leucine; Losartan-E3174/ losartan-M6; Losartan; Losartan-N1-glucuronide; Losartan-M4 (glucuronide derivative); Losartan-N2-glucuronide / Losartan-M7; L-lysine; L-malate; Maltose; Maltohexaose; maltotriose; D-Mannose; D-Mannose 6-phosphate; mannotriose (beta-1,4); Midazolam; Midazolam Glucuronide; Midazolam-Glucuronide; Melibiose; methanol; D-Methionine; L-methionine; L-methionyl-L-alanine; L-methionine-R-sulfoxide; L-Methionine Sulfoxide; magnesium; Misonidazole; Misonidazole Glucuronide; Mn2+; D-Mannitol; 3-(n-Morpholino)Propanesulfonic Acid; Menaquinone 7; Menaquinone 8; Morphine; Morphine 3-Glucuronide; Morphine 6-Glucuronide; methanesulfonate; Metronidazole; Metronidazole Beta-D-Glucuronide; Sodium; Nicotinate; Nicotinamide; Nitrosochloramphenicol; Ammonium; NMN; Nitrite; Nitrate; Nisoldipine (M5); Nisoldipine (M5) Glucuronide; Norverapamil; Norverapamil Glucuronide; Nitrazepam, Benzalin, Neozepam; O2; octadecanoate (n-C18:0); O-Desmethylepigalantamine; O-Desmethylepigalantamine Glucuronide; O-Desmethylgalantamine; O-Desmethylgalantamine Glucuronide; Etravarine Monohydroxylated (M1, M2, M3); Etravarine Monohydroxylated Glucuronide (M7); P-Hydroxyphenobarbital; Phenobarbital O-Glucuronide; Ornithine; oxalate(2-); phenylacetate; Lead; p-Cresol; L-phenylalanine; Protoheme; p-hydroxyphenylpropionic acid; 3-(3-Hydroxyphenyl)Propionate Glucuronide; Phenacetin Glucuronide; hydrogenphosphate; Pimelate; (R)-Pantothenate; Propionate; Diphosphate; Phenylpropanoate; L-proline; Probenecid; Probenecid Acyl Beta-D-Glucuronide; Prontosil; Prontosil Glucuronide; Propranolol; Propranolol Glucuronide; Paroxetine Mi; Paroxetine Mii; Paroxetine Mii Glucuronide; Paroxetine Mi Glucuronide; Putrescine; pitavastatin; pitavastatin-glucuronide; pravastatin; pravastatin glucuronide; Pyridoxamine; Pyridoxal; Pyridoxine; R406.

Boundary reactions, extracellular space, both ways: Lactam N-Glucuronide Of R406; R529; Glucuronide R529; R788 (Fostamatinib); Regorafenib; regorafenib-N-ß-glucuronide; Repaglinide; Repaglinide Acyl-Beta-D-Glucuronide; D-ribose; Riboflavin; L-Rhamnose; SKF 104557 (N-Despropyl Ropinirole); SKF 104557 Carbamyl Glucuronide; SKF 96990; SKF 96990 Glucuronide; Hydroxy Ropinirole; SKF 89124 Glucuronide; rosuvastatin; rosuvastatin-glucuronide; Salicin; Sb-611855 (Intermediate Of M3); Sb_Y (Intermediate Of M4); D-glucitol; SCH 488128; SCH 57871; SCH 57871 Glucuronide; selenate; selenite; D-serine; L-serine; Nw 1689 (N-Dealkylated Safinamide); Nw 1689 Acyl Glucuronide; Sulfathiazole; Sulfathiazole Glucuronide; Siroheme; simvastatin-acyl-glucuronide; 2-Sulfamoylacetylphenol; 2-Sulfamoylacetylphenol Glucuronide; simvastatin dihydroxy acid form; SN-38; SN38 glucuronide; sulfate; Spermidine; Sulfinpyrazone; Sulfinpyrazone Glucuronide; Sulfinpyrazone Sulfone; Sulfinpyrazone Sulfone Glucuronide; Sitagliptin; Sitagliptin M3 (Ether Glucuronide Conjugate Of A Hydroxylated Derivative); Sitagliptin M4 (N-Carbomyl Glucuronide Conjugate); Stachyose; Succinate; Sucrose; sulfoacetate; D-Tagaturonate; N-(2-Methyl-3-Chlorophenyl)-Anthranilic Acid; Taurine; taurocholate; taurochenodeoxycholate; Taurodeoxycholic acid; Troglitazone; Troglitazone Glucuronide; 5,6,7,8-Tetrahydrofolate; Thiamin; L-threonine; thiomethyl-sulphoxide-conjugate-acetaminophen; Thymidine; Tolfenamic Acid; Tolfenamic Acid 1A; Tolfenamic Acid 1B; Tolfenamic Acid 1X; Tolfenamic Acid 2; Tolfenamic Acid 2A; Tolfenamic Acid 3; Tolfenamic Acid 4; N-(2-Hydroxymethyl-3-Chlorophenyl)-Anthranilic Acid; N-(2-Hydroxymethyl-3-Chloro-4-Hydroxyphenyl)-Anthranilic Acid; N-(2-Formyl-3-Chlorophenyl) Anthranilic Acid; N-(2-Methyl-3- Chloro-4-Hydroxyphenyl)-Anthranilic Acid; Tolfenamic Acid M4A; N-(2-Methyl-3-Chloro-5-Hydroxyphenyl)-Anthranilic Acid; Tolfenamic Acid M5A; Tolfenamic Acid M5B; N-(2-Carboxy-3-Chlorophenyl)-Anthranilic Acid; N-(2-Methyl-3-Chloro-4-Metoxyphenyl)-Anthranilic Acid; Telmisartan; Telmisartan Glucuronide; trimethylamine; thiomethyl-conjugate-acetaminophen; Trimethylamine N-oxide; Tolcapone; Tolcapone N-Acetyl Amino Metabolite; Tolcapone N-Acetyl Amino Glucuronide; Tolcapone Amine Derivative; Tolcapone Amine Glucuronide; Tolcapone 3-Beta-D-Glucuronide; Tempol 1-O-Glucuronide And 4-O-Glucoside; Tempol 4-O-Glucoside; Tempol 4-O-Glucuronide; Tempol Hydroxylamine; Trehalose; L-tryptophan; thiomethyl-sulphoxide-acetaminophen-glucuronide; thiosulfate(2-); tetradecanoate (n-C14:0); L-tyrosine; uracil; Uridine; L-valine; Xanthine; aldehydo-D-xylose; Zinc.

Genes: EC2729250_RS17390, EC2729250_RS20610, WP_000059111.1, EC2729250_RS20615, EC2729250_RS03090, EC2729250_RS02330, EC2729250_RS00895, EC2729250_RS17435, EC2729250_RS13235, EC2729250_RS06010, EC2729250_RS17625, WP_000918827.1, EC2729250_RS25000, WP_024169331.1, EC2729250_RS26095, EC2729250_RS24890, EC2729250_RS22595, EC2729250_RS14980, WP_000072067.1, EC2729250_RS20600, EC2729250_RS21885, EC2729250_RS12415, WP_001281218.1, EC2729250_RS21220, EC2729250_RS17620, EC2729250_RS25590, EC2729250_RS02615, EC2729250_RS25585, EC2729250_RS09900, EC2729250_RS25605, EC2729250_RS09905, EC2729250_RS22190, EC2729250_RS18235, EC2729250_RS25540, EC2729250_RS23335, EC2729250_RS25600, EC2729250_RS18435, EC2729250_RS19770, EC2729250_RS25640, EC2729250_RS25635, EC2729250_RS09920, EC2729250_RS25595, EC2729250_RS25665, EC2729250_RS18240, EC2729250_RS25650, EC2729250_RS00915, EC2729250_RS20620, EC2729250_RS11820, EC2729250_RS09930, EC2729250_RS21890, EC2729250_RS01455, EC2729250_RS19775, EC2729250_RS25615, EC2729250_RS09915, EC2729250_RS22180, EC2729250_RS03100, EC2729250_RS18965, EC2729250_RS18750, EC2729250_RS23880, EC2729250_RS18440, EC2729250_RS13190, EC2729250_RS09505, EC2729250_RS25580, EC2729250_RS22185, EC2729250_RS25565, EC2729250_RS25550, EC2729250_RS10370, EC2729250_RS15995, EC2729250_RS22945, EC2729250_RS14220, EC2729250_RS25530, EC2729250_RS05130, EC2729250_RS25660, EC2729250_RS23320, EC2729250_RS20200, EC2729250_RS18745, EC2729250_RS23330, EC2729250_RS00085, EC2729250_RS14760, EC2729250_RS00820, EC2729250_RS20195, EC2729250_RS08075, EC2729250_RS25625, EC2729250_RS25575, EC2729250_RS25645, EC2729250_RS04940, EC2729250_RS00100, EC2729250_RS05960, EC2729250_RS25545, EC2729250_RS25495, WP_001300269.1, WP_000004432.1, EC2729250_RS28160, EC2729250_RS25655, EC2729250_RS25610, EC2729250_RS25630, EC2729250_RS25555, EC2729250_RS01450, EC2729250_RS18135, EC2729250_RS25620, EC2729250_RS14205, EC2729250_RS25570, EC2729250_RS17630, WP_001724969.1, EC2729250_RS18155, WP_001031057.1, EC2729250_RS14210, EC2729250_RS12860, EC2729250_RS22195, EC2729250_RS14015, EC2729250_RS20625, WP_000239730.1, EC2729250_RS22200, EC2729250_RS25535, EC2729250_RS17575